One subsystem of AGORA2 Lachnoclostridium nov ERR1203968, a genome-scale metabolic model of Lachnoclostridium nov ERR1203968, version 2.01: 13 reactions and 11 genes.
Reactions are grouped by the subsystem they have in other AGORA2 strains.

1. Meso-diaminopimelate D-dehydrogenase, EC 1.4.1.16
   meso-2,6-Diaminoheptanedioate + H2O + NADP+ <-> H+ + L-2-Amino-6-oxopimelate + NADPH + Ammonium  (cytoplasm)
   Genes: ERR1203968.contigs.RAST.CDS.1167

2. dihydrofolate synthase, EC 6.3.2.12
   ATP + Dihydropteroate + L-glutamate -> ADP + 7,8-Dihydrofolate + H+ + phosphate  (cytoplasm)
   Genes: ERR1203968.contigs.RAST.CDS.2072 and ERR1203968.contigs.RAST.CDS.2072

3. dihydrofolate reductase, EC 1.5.1.3
   7,8-Dihydrofolate + NADP+ <-> Folate + NADPH  (cytoplasm)
   Genes: ERR1203968.contigs.RAST.CDS.306 or ERR1203968.contigs.RAST.CDS.2414 or ERR1203968.contigs.RAST.CDS.3257

4. Dihydrofolate Reductase, EC 1.5.1.3
   7,8-Dihydrofolate + H+ + NADPH <-> NADP+ + 5,6,7,8-Tetrahydrofolate  (cytoplasm)
   Genes: ERR1203968.contigs.RAST.CDS.306 or ERR1203968.contigs.RAST.CDS.2414 or ERR1203968.contigs.RAST.CDS.3257

5. TetrahydrofolateL-glutamate gamma-ligase (ADP-forming), EC 6.3.2.17
   ATP + L-glutamate + 5,6,7,8-Tetrahydrofolate -> ADP + H+ + phosphate + Tetrahydrofolyl-[Glu](2)  (cytoplasm)
   Genes: ERR1203968.contigs.RAST.CDS.2072 and ERR1203968.contigs.RAST.CDS.2072

6. Formate-Tetrahydrofolate Ligase, EC 6.3.2.17
   ATP + Formate + 5,6,7,8-Tetrahydrofolate -> 10-Formyltetrahydrofolate + ADP + phosphate  (cytoplasm)
   Genes: ERR1203968.contigs.RAST.CDS.2922

7. Folylpolyglutamate Synthetase (10Fthf), EC 6.3.2.17
   10-Formyltetrahydrofolate + ATP + 4 L-glutamate -> 10-formyltetrahydrofolate-[Glu](5) + ADP + 3 H2O + H+ + phosphate  (cytoplasm)
   Genes: ERR1203968.contigs.RAST.CDS.2072 and ERR1203968.contigs.RAST.CDS.2072

8. Methenyltetrahydrofolate Cyclohydrolase, EC 3.5.4.9
   H2O + 5,10-Methenyltetrahydrofolate <-> 10-Formyltetrahydrofolate + H+  (cytoplasm)
   Genes: ERR1203968.contigs.RAST.CDS.2922 or (ERR1203968.contigs.RAST.CDS.2354 and ERR1203968.contigs.RAST.CDS.2354)

9. Glutamate formiminotransferase (EC 2.1.2.5) @ Glutamate formyltransferase
   5-Formiminotetrahydrofolate + L-glutamate <-> N-Formimidoyl-L-glutamate + H+ + 5,6,7,8-Tetrahydrofolate  (cytoplasm)
   Genes: ERR1203968.contigs.RAST.CDS.2435

10. Formiminotetrahydrofolate Cyclodeaminase (Ec 4.3.1.4), EC 3.2.1.18
   5-Formiminotetrahydrofolate + 2 H+ <-> 5,10-Methenyltetrahydrofolate + Ammonium  (cytoplasm)
   Genes: ERR1203968.contigs.RAST.CDS.2436

11. Methylenetetrahydrofolate Dehydrogenase (NADP), EC 1.5.1.5
   5,10-Methylenetetrahydrofolate + NADP+ <-> 5,10-Methenyltetrahydrofolate + NADPH  (cytoplasm)
   Genes: ERR1203968.contigs.RAST.CDS.2354 and ERR1203968.contigs.RAST.CDS.2354

12. 5-Formethyltetrahydrofolate Cyclo-Ligase, EC 6.3.3.2
   5-formyltetrahydrofolate(2-) + ATP -> ADP + 5,10-Methenyltetrahydrofolate + phosphate  (cytoplasm)
   Genes: ERR1203968.contigs.RAST.CDS.1653

13. methylenetetrahydrofolate reductase NADPH2, EC 1.5.1.20
   5-Methyltetrahydrofolate + NADP+ <-> 2 H+ + 5,10-Methylenetetrahydrofolate + NADPH  (cytoplasm)
   Genes: ERR1203968.contigs.RAST.CDS.1538

Genes: ERR1203968.contigs.RAST.CDS.1167, ERR1203968.contigs.RAST.CDS.306, ERR1203968.contigs.RAST.CDS.2414, ERR1203968.contigs.RAST.CDS.3257, ERR1203968.contigs.RAST.CDS.2072, ERR1203968.contigs.RAST.CDS.2436, ERR1203968.contigs.RAST.CDS.1653, ERR1203968.contigs.RAST.CDS.2922, ERR1203968.contigs.RAST.CDS.2435, ERR1203968.contigs.RAST.CDS.1538, ERR1203968.contigs.RAST.CDS.2354

Subsystem: Folate metabolism